AGORA2 Bacillus cereus VD200: Vitamin B2 metabolism
Organism: Bacillus cereus VD200
13 reactions and 21 genes.

1. 3,4-Dihydroxy-2-butanone-4-phosphate synthase (DB4PS), EC 4.1.99.12
   D-ribulose 5-phosphate(2-) -> 3,4-dihydroxy-2-butanone 4-phosphate + Formate + H+  (cytosol)
   Genes: 1053244.3.4091_6.peg

2. riboflavin synthase (RBFSa), EC 2.5.1.9
   4-(1-D-Ribitylamino)-5-aminouracil + 3,4-dihydroxy-2-butanone 4-phosphate -> 6,7-Dimethyl-8-(1-D-ribityl)lumazine + 2 H2O + phosphate  (cytosol)
   Genes: 1053244.3.4092_8.peg

3. riboflavin synthase (RBFSb), EC 2.5.1.9
   2 6,7-Dimethyl-8-(1-D-ribityl)lumazine -> 4-(1-D-Ribitylamino)-5-aminouracil + Riboflavin  (cytosol)
   Genes: 1053244.3.4090_10.peg

4. Riboflavin Kinase (RBFK), EC 2.7.1.26
   ATP + Riboflavin -> ADP + FMN + H+  (cytosol)
   Genes: 1053244.3.3719_19_17.peg

5. FMN Adenylyltransferase (FMNAT), EC 2.7.7.2
   ATP + FMN + H+ -> FAD + Diphosphate  (cytosol)
   Genes: 1053244.3.3719_19_17.peg

6. diaminohydroxyphosphoribosylaminopryrimidine deaminase (25drapp) (DHPPDA2), EC 3.5.4.26
   2,5-Diamino-6-(ribosylamino)-4-(3H)-pyrimidinone 5-phosphate + H2O + H+ -> 5-Amino-6-(5-phosphoribosylamino)uracil + Ammonium  (cytosol)
   Genes: 1053244.3."3297_2_5.peg or 1053244.3.4089_2_5".peg

7. 5-amino-6-(5-phosphoribosylamino)uracil reductase (APRAUR), EC 1.1.1.193
   5-Amino-6-(5-phosphoribosylamino)uracil + H+ + NADPH -> 5-Amino-6-(5-phosphoribitylamino)uracil + NADP+  (cytosol)
   Genes: 1053244.3."3297_2_5.peg or 1053244.3.4089_2_5".peg

8. pyrimidine phosphatase (PMDPHT), EC 3.1.3.-
   5-Amino-6-(5-phosphoribitylamino)uracil + H2O -> 4-(1-D-Ribitylamino)-5-aminouracil + phosphate  (cytosol)
   Genes: 1053244.3.1052.peg

9. Ferroxidase (FERO), EC 1.16.3.1
   4 Fe2+ + 4 H+ + O2 -> 4 Fe3+ + 2 H2O  (cytosol)
   Genes: IKG_RS09495 or IKG_RS25480

10. GTP cyclohydrolase II (GTPCII), EC 3.5.4.25
   GTP + 3 H2O -> 2,5-Diamino-6-hydroxy-4-(5-phosphoribosylamino)-pyrimidine + Formate + 2 H+ + Diphosphate  (cytosol)
   Genes: 1053244.3."3298.peg or 1053244.3.4091_6".peg

11. diaminohydroxyphosphoribosylaminopyrimidine deaminase (DHPPDA), EC 3.5.4.26
   2,5-Diamino-6-hydroxy-4-(5-phosphoribosylamino)-pyrimidine + H2O + H+ -> 5-Amino-6-(5-phosphoribosylamino)uracil + Ammonium  (cytosol)
   Genes: (IKG_RS16610 or IKG_RS20565) and (IKG_RS20565 or IKG_RS16610)

12. GTP diphosphokinase (GTPDPK), EC 2.7.6.5
   ATP + GTP -> AMP + Guanosine 3-diphosphate 5-triphosphate + H+  (cytosol)
   Genes: IKG_RS22215 or (IKG_RS05665 or WP_001262795.1 or IKG_RS21905 or WP_001081482.1 or WP_000456230.1)

13. 5-Nucleotidase (dTMP) (NTD5_a), EC 3.1.3.35, 3.1.3.5, 3.1.3.89
   H2O + NMN -> phosphate + N-Ribosylnicotinamide  (cytosol)
   Genes: IKG_RS15155 or IKG_RS20520

Genes: 1053244.3."3297_2_5.peg, 1053244.3.4089_2_5".peg, 1053244.3.4091_6.peg, IKG_RS16610, IKG_RS20565, IKG_RS09495, IKG_RS25480, 1053244.3.3719_19_17.peg, 1053244.3."3298.peg, 1053244.3.4091_6".peg, IKG_RS22215, IKG_RS05665, WP_001262795.1, IKG_RS21905, WP_001081482.1, WP_000456230.1, IKG_RS15155, IKG_RS20520, 1053244.3.1052.peg, 1053244.3.4092_8.peg, 1053244.3.4090_10.peg